target_model_Cluster16_nrps (kaist-sbml/gem): alpha-Linolenic acid metabolism
Organism: an organism or community that the file does not name
7 reactions and 14 genes.

1. R07889
   H2O + OPC8-trans-2-enoyl-CoA <=> OPC8-3-hydroxyacyl-CoA  (cytoplasm)
   Genes: XNR_RS00725

2. rxn07682 (R07892)
   OPC6-trans-2-enoyl-CoA + FADH2 <=> OPC6-CoA + FAD  (cytoplasm)
   Genes: XNR_RS11615 or XNR_RS28435

3. rxn07686 (R07896)
   OPC4-trans-2-enoyl-CoA + FADH2 <=> FAD + OPC4-CoA  (cytoplasm)
   Genes: XNR_RS11615 or XNR_RS28435

4. rxn07678 (R07888)
   OPC8-trans-2-enoyl-CoA + FADH2 <=> OPC8-CoA + FAD  (cytoplasm)
   Genes: XNR_RS11615 or XNR_RS28435

5. R07893
   OPC6-trans-2-enoyl-CoA + H2O <=> OPC6-3-hydroxyacyl-CoA  (cytoplasm)
   Genes: XNR_RS00725

6. R07897
   H2O + OPC4-trans-2-enoyl-CoA <=> OPC4-3-hydroxyacyl-CoA  (cytoplasm)
   Genes: XNR_RS00725

7. rxn07649 (R07859)
   phosphatidylcholine + H2O <=> alpha-linolenate + LPC  (cytoplasm)
   Genes: XNR_RS02485 or XNR_RS27535 or XNR_RS22330 or XNR_RS09850 or XNR_RS08755 or XNR_RS12360 or XNR_RS11405 or XNR_RS02435 or XNR_RS05475 or XNR_RS01275 or XNR_RS25305

Genes: XNR_RS00725, XNR_RS11615, XNR_RS28435, XNR_RS02485, XNR_RS27535, XNR_RS22330, XNR_RS09850, XNR_RS08755, XNR_RS12360, XNR_RS11405, XNR_RS02435, XNR_RS05475, XNR_RS01275, XNR_RS25305